Thiamine metabolism in an organism or community that the file does not name
Subsystem of SRR9275250.asm1 (Gibbons-Lab/2021_microbiome_course_data), a genome-scale metabolic model of an organism or community that the file does not name. It holds 5 reactions and 3 genes.
The model file names no subsystems; reactions are grouped by the subsystem or pathway that their identifiers have in BiGG, VMH, KEGG or MetaCyc, so a group may be only a fragment of its pathway.

reaction | equation | compartment | EC | gene rule | PMID
AHMMPS: 4 amino 5 hydroxymethyl 2 methylpyrimidine synthetase | 5-amino-1-(5-phospho-D-ribosyl)imidazole + 2 H+ -> 4-Amino-5-hydroxymethyl-2-methylpyrimidine + Glycolaldehyde + Phosphate | cytosol | - | k141_32_92 | -
THMP: Thiamin phosphatase | H2O + Thiamin monophosphate -> Phosphate + Thiamin | cytosol | 3.1.3.2 | - | -
TMDPK: Thiamine diphosphokinase | ATP + Thiamin -> AMP + H+ + Thiamine diphosphate | cytosol | 2.7.6.2 | k141_30_76 | -
TMN: Thiaminase | H2O + Thiamin -> 4-Amino-5-hydroxymethyl-2-methylpyrimidine + 4-Methyl-5-(2-hydroxyethyl)-thiazole + H+ | cytosol | 3.5.99.2 | - | -
THZSN_1: Thiazole synthesis from xylulose | L-Cysteine + 1-deoxy-D-xylulose + Oxidized ferredoxin + L-Tyrosine -> 4-Hydroxy-benzyl alcohol + 4-Methyl-5-(2-hydroxyethyl)-thiazole + CO2 + Reduced ferredoxin + H2O + 2 H+ + Ammonium + Pyruvate | cytosol | - | k141_17_33 | -